46506.2062 (emmamglass/PATHGENN): Sulfur metabolism
Organism: Bacteroides stercoris
4 reactions and 4 genes.
The model file names no subsystems; reactions are grouped by the subsystem or pathway that their identifiers have in BiGG, VMH, KEGG or MetaCyc, so a group may be only a fragment of its pathway.
Identifiers like pam:PANA_1376 are KEGG genes, often of other species, which seem to stand in for this genome's matching genes.

1. alkanesulfonate, reduced-FMN:oxygen oxidoreductase, EC 1.14.14.5
   Alkanesulfonate + O2 + FMNH2 <-> H2O + FMN + Sulfite + RCHO  (cytosol)
   Genes: pam:PANA_1376

2. Phosphoadenylyl-Sulfate Reductase (Thioredoxin), EC 1.8.4.8
   3-phosphoadenylylsulfate + trdrd <-> Adenosine 3-5-bisphosphate + H+ + Sulfite + trdox  (cytosol)
   Genes: lam:LA2_07735

3. 3'-Phospho-5'-Adenylyl Sulfate 3'-Phosphohydrolase, EC 3.1.3.7
   H2O + 3-phosphoadenylylsulfate -> Phosphate + APS  (cytosol)
   Genes: bis:DXK01_019185 or bhl:Bache_0043

4. L-Homocysteine Hydrogen-Sulfide-Lyase (Deaminating; 2-Oxobutanoate-Forming), EC 4.4.1.2
   H2O + Homocysteine -> NH3 + H+ + 2-Oxobutyrate + H2S  (cytosol)